KBase model GCF_001548055.1: Valine, leucine and isoleucine degradation
Organism: Sulfurospirillum cavolei
3 reactions and 1 gene.
The model file names no subsystems; reactions are grouped by the subsystem or pathway that their identifiers have in BiGG, VMH, KEGG or MetaCyc, so a group may be only a fragment of its pathway.

1. L-Isoleucine:2-oxoglutarate aminotransferase, EC 2.6.1.42
   2-Oxoglutarate + L-Isoleucine <-> L-Glutamate + 3MOP  (cytosol)
   Genes: UCH003_RS12805

2. L-Valine:2-oxoglutarate aminotransferase, EC 2.6.1.42, 2.6.1.6
   2-Oxoglutarate + L-Valine <-> L-Glutamate + 3-Methyl-2-oxobutanoate  (cytosol)
   Genes: UCH003_RS12805

3. L-Leucine:2-oxoglutarate aminotransferase, EC 2.6.1.42, 2.6.1.6, 2.6.1.67
   2-Oxoglutarate + L-Leucine <-> L-Glutamate + 4MOP  (cytosol)
   Genes: UCH003_RS12805